160422_test (tlawrence3/Tasmanian-Devil): Tryptophan metabolism
Organism: Saccharomyces cerevisiae S288C
3 reactions and 3 genes.
The model file names no subsystems; reactions are grouped by the subsystem or pathway that their identifiers have in BiGG, VMH, KEGG or MetaCyc, so a group may be only a fragment of its pathway.

reaction | equation | compartment | EC | gene rule | PMID
R_ACACT1m: Acetyl CoA C acetyltransferase  mitochondrial | 2 Acetyl_CoA -> Acetoacetyl_CoA + Coenzyme_A | mitochondrion | 2.3.1.9 | ERG10 | -
R_QUILSYN: Quinolinate Synthase  Eukaryotic | 2 Amino 3 carboxymuconate semialdehyde -> H2O + H + Quinolinate | cytosol | - | - | -
R_TRPTA: Tryptophan transaminase | 2_Oxoglutarate + L_Tryptophan <-> L_Glutamate + Indolepyruvate | cytosol | 2.6.1.27 | ARO8 or ARO9 | -

Genes: ERG10, ARO8, ARO9